One subsystem of The Consensus Genome-Scale Metabolic Model of Yeast (hongzhonglu/digital_cell_course), a genome-scale metabolic model of Saccharomyces cerevisiae S288C: 3 reactions and 7 genes.

1. enolase, EC 4.2.1.11
   2-phospho-D-glyceric acid <=> H2O + phosphoenolpyruvate  (cytoplasm)
   Genes: ERR2 or ENO1 or ENO2 or ERR3 or ERR1
   Evidence: PMID 7520111

2. phosphofructokinase, EC 2.7.1.11
   ATP + D-fructose 6-phosphate => ADP + D-fructose 1,6-bisphosphate + H+  (cytoplasm)
   Genes: PFK2 or (PFK1 and PFK2)
   Evidence: PMID 3007939

3. phosphofructokinase (s7p), EC 2.7.1.11
   ATP + sedoheptulose 7-phosphate => ADP + H+ + sedoheptulose 1,7-bisphosphate  (cytoplasm)
   Genes: PFK2 or (PFK1 and PFK2)

Genes: ERR2, ENO1, ENO2, ERR3, ERR1, PFK2, PFK1

Subsystem: RNA degradation